Transport, extracellular in Homo sapiens (part 10 of 11)
Subsystem of Th1_SpecificModel_matlab (HelikarLab/COMO), a genome-scale metabolic model of Homo sapiens. It holds 1417 reactions and 156 genes.

- ATP [cytoplasm] + H2O [cytoplasm] + Testosterone 3-Glucosiduronic Acid [cytoplasm] => ADP [cytoplasm] + H+ [cytoplasm] + Orthophosphate [cytoplasm] + Testosterone 3-Glucosiduronic Acid [extracellular]. Glucuronidated compound transport (EC 1.8.1.9), encoded by ABCC1. for MDR transport NJ
- Testosterone Sulfate [cytoplasm] <=> Testosterone Sulfate [extracellular]. Sulfonated testosterone transport, no gene assigned. unknown mechanism - presumed excretion of sulfonated testosterone NJ
- Testosterone [extracellular] <=> Testosterone [cytoplasm]. Testosterone transport, no gene assigned.
- ATP [cytoplasm] + H2O [cytoplasm] + 9E-Tetradecenoic Acid (N-C14:1) [cytoplasm] => ADP [cytoplasm] + H+ [cytoplasm] + Orthophosphate [cytoplasm] + 9E-Tetradecenoic Acid (N-C14:1) [extracellular]. Active Transport of Tetradecenoate (N-C14:1), no gene assigned. transport of long chain fatty acids, energy dependant. We surmised that E. coli already possesses the ability to secrete FFA via native drug efflux pumps or other transport machinery and sought to identify the genes responsible in this study such that they could be overexpressed to allow improved production of FFA.
- ATP [cytoplasm] + H2O [cytoplasm] + Tauroursodeoxycholic acid 3-sulfate [cytoplasm] => ADP [cytoplasm] + H+ [cytoplasm] + Orthophosphate [cytoplasm] + Tauroursodeoxycholic acid 3-sulfate [extracellular]. Tauroursodeoxycholic acid 3-sulfate ABC bile acid transporter, encoded by (ABCC3) or ABCC4 or ABCC2 or (ABCG2). Sulfated bile acids are excreted from the liver into systematic blood circulation via MRP3 or MRP4.In the enterocyte, they are released into the lumen by MRP2 or ABCG2
- Thromboxane A2 [extracellular] <=> Thromboxane A2 [cytoplasm]. Thromboxane A2 transport, no gene assigned. unknown mechanism for transport - known to be secreted from cells - unknown mechanism or pathway, TXA2tc -> TXA2te to get to EC space NJ
- ATP [cytoplasm] + H2O [cytoplasm] + Thromboxane B2 [cytoplasm] => ADP [cytoplasm] + H+ [cytoplasm] + Orthophosphate [cytoplasm] + Thromboxane B2 [extracellular]. Transport of Thromboxane B2, no gene assigned. ATP-dependent transport of a novel thromboxane A2 receptor antagonist, [2-(4-chlorophenylsulfonylaminomethyl)indan-5-yl]acetate (Z-335) and its xenobiotic taurine conjugate (Z-335-Tau) by rat bile canalicular membrane vesicles. Thromboxane B2 transport similar to Thromboxane A2 is assumed.
- Tyramine O-Sulfate [cytoplasm] => Tyramine O-Sulfate [extracellular]. Tyramine O-sulfate transport (diffusion), no gene assigned. SAB excretion of tyramine sulfate
- H+ [cytoplasm] + Tyramine [cytoplasm] <=> H+ [extracellular] + Tyramine [extracellular]. Tyraminium Proton Symport, Cytosol (EC 3.6.3.44), encoded by SLC29A4. Also known as PMAT.
- H+ [extracellular] + Tyrosyl-Alaninyl-Phenylalanine [extracellular] <=> H+ [cytoplasm] + Tyrosyl-Alaninyl-Phenylalanine [cytoplasm]. Transport of TyrAlaPhe, Extracellular, encoded by SLC15A1 or SLC15A2.
- H+ [extracellular] + Tyrosyl-Alanine [extracellular] <=> H+ [cytoplasm] + Tyrosyl-Alanine [cytoplasm]. Transport of TyrAla, Extracellular, encoded by SLC15A1 or SLC15A2.
- H+ [extracellular] + Tyrosyl-Arginyl-Glutamate [extracellular] <=> H+ [cytoplasm] + Tyrosyl-Arginyl-Glutamate [cytoplasm]. Transport of TyrArgGlu, Extracellular, encoded by SLC15A1 or SLC15A2.
- H+ [extracellular] + Tyrosyl-Arginyl-Serine [extracellular] <=> H+ [cytoplasm] + Tyrosyl-Arginyl-Serine [cytoplasm]. Transport of TyrArgSer, Extracellular, encoded by SLC15A1 or SLC15A2.
- H+ [extracellular] + Tyrosyl-Aspartyl-Arginine [extracellular] <=> H+ [cytoplasm] + Tyrosyl-Aspartyl-Arginine [cytoplasm]. Transport of TyrAspArg, Extracellular, encoded by SLC15A1 or SLC15A2.
- H+ [extracellular] + Tyrosyl-Cysteinyl-Glycine [extracellular] <=> H+ [cytoplasm] + Tyrosyl-Cysteinyl-Glycine [cytoplasm]. Transport of TyrCysGly, Extracellular, encoded by SLC15A1 or SLC15A2.
- H+ [extracellular] + Tyrosyl-Cysteinyl-Threonine [extracellular] <=> H+ [cytoplasm] + Tyrosyl-Cysteinyl-Threonine [cytoplasm]. Transport of TyrCysThr, Extracellular, encoded by SLC15A1 or SLC15A2.
- H+ [extracellular] + Tyrosyl-Glutamate [extracellular] <=> H+ [cytoplasm] + Tyrosyl-Glutamate [cytoplasm]. Transport of TyrGlu, Extracellular, encoded by SLC15A1 or SLC15A2.
- H+ [extracellular] + Tyrosyl-Leucyl-Arginine [extracellular] <=> H+ [cytoplasm] + Tyrosyl-Leucyl-Arginine [cytoplasm]. Transport of TyrLeuArg, Extracellular, encoded by SLC15A1 or SLC15A2.
- H+ [extracellular] + Tyrosyl-Phenylalanyl-Tyrosine [extracellular] <=> H+ [cytoplasm] + Tyrosyl-Phenylalanyl-Tyrosine [cytoplasm]. Transport of TyrPhetyr, Extracellular, encoded by SLC15A1 or SLC15A2.
- Sodium [extracellular] + L-Tyrosine [extracellular] => Sodium [cytoplasm] + L-Tyrosine [cytoplasm]. L-tyrosine transport in via sodium symport, encoded by SLC6A14 or ((SLC6A19) and (CLTRN)) or ((SLC6A19) and (ACE2)).
- H+ [extracellular] + Tyrosyl-Threonine [extracellular] <=> H+ [cytoplasm] + Tyrosyl-Threonine [cytoplasm]. Transport of TyrThr, Extracellular, encoded by SLC15A1 or SLC15A2.
- H+ [extracellular] + Tyrosyl-Tryptophanyl-Phenylalanine [extracellular] <=> H+ [cytoplasm] + Tyrosyl-Tryptophanyl-Phenylalanine [cytoplasm]. Transport of TyrTrpPhe, Extracellular, encoded by SLC15A1 or SLC15A2.
- H+ [extracellular] + Tyrosyl-Tyrosine [extracellular] <=> H+ [cytoplasm] + Tyrosyl-Tyrosine [cytoplasm]. Transport of Tyrtyr, Extracellular, encoded by SLC15A1 or SLC15A2.
- H+ [extracellular] + Tyrosyl-Valyl-Methionine [extracellular] <=> H+ [cytoplasm] + Tyrosyl-Valyl-Methionine [cytoplasm]. Transport of TyrValMet, Extracellular, encoded by SLC15A1 or SLC15A2.
- 2 Sodium [extracellular] + Ursocholic acid; 3alpha,7beta,12alpha-Trihydroxy-5beta-cholan-24-oic acid; 3alpha,7beta,12alpha-Trihydroxy-5beta-cholanic acid; 7beta-Hydroxyisocholic acid; 7-Epicholic acid [extracellular] => 2 Sodium [cytoplasm] + Ursocholic acid; 3alpha,7beta,12alpha-Trihydroxy-5beta-cholan-24-oic acid; 3alpha,7beta,12alpha-Trihydroxy-5beta-cholanic acid; 7beta-Hydroxyisocholic acid; 7-Epicholic acid [cytoplasm]. Ursocholic acid transport via sodium cotransport, encoded by ((SLC10A1)) or ((SLC10A2)). The Na+-taurocholic acid co-transporting polypeptide (NTCP; SLC10A1) is one of the main transporters on the sinusoidal membrane of the hepatocytes. The apical sodium dependent bile acid transporter (ASBT; SLC10A2) is the major transporter on the brush border membrane of  the ileal enterocyte. AH
- ATP [cytoplasm] + H2O [cytoplasm] + Ursodeoxycholic acid 3-sulfate [cytoplasm] => ADP [cytoplasm] + H+ [cytoplasm] + Orthophosphate [cytoplasm] + Ursodeoxycholic acid 3-sulfate [extracellular]. Ursodeoxycholic acid 3-sulfate ABC bile acid transporter, encoded by (ABCC3) or ABCC4 or ABCC2 or (ABCG2). Sulfated bile acids are excreted from the liver into systematic blood circulation via MRP3 or MRP4.In the enterocyte, they are released into the lumen by MRP2 or ABCG2
- Ursodeoxycholate [extracellular] + 2 Sodium [extracellular] => Ursodeoxycholate [cytoplasm] + 2 Sodium [cytoplasm]. Ursodeoxycholic acid transport via sodium cotransport, encoded by ((SLC10A1)) or ((SLC10A2)). The Na+-taurocholic acid co-transporting polypeptide (NTCP; SLC10A1) is one of the main transporters on the sinusoidal membrane of the hepatocytes. The apical sodium dependent bile acid transporter (ASBT; SLC10A2) is the major transporter on the brush border membrane of  the ileal enterocyte. AH
- Uridine-5'-Diphosphate-Glucuronate [extracellular] <=> Uridine-5'-Diphosphate-Glucuronate [cytoplasm]. Transport of UDP-Glucuronate, no gene assigned.
- Urate [cytoplasm] => Urate [extracellular]. Urate export from cytosol, no gene assigned.
- Urocanate [cytoplasm] <=> Urocanate [extracellular]. Transport of Urocanate, no gene assigned. no evidence for such reaction,diffusion is assumed.
- Urea [extracellular] <=> Urea [cytoplasm]. Urea transport via facilitate diffusion, encoded by SLC5A1 or SLC14A1 or SLC5A5 or SLC14A2.
- H2O [extracellular] + Urea [extracellular] <=> H2O [cytoplasm] + Urea [cytoplasm]. Urea, water cotransport, encoded by SLC5A1.
- Uridine [extracellular] <=> Uridine [cytoplasm]. Uridine facilated transport in cytosol, encoded by SLC29A2 or SLC29A1.
- H+ [extracellular] + Valyl-Arginyl-Glycine [extracellular] <=> H+ [cytoplasm] + Valyl-Arginyl-Glycine [cytoplasm]. Transport of ValArgGly, Extracellular, encoded by SLC15A1 or SLC15A2.
- H+ [extracellular] + Valyl-Histidyl-Asparagine [extracellular] <=> H+ [cytoplasm] + Valyl-Histidyl-Asparagine [cytoplasm]. Transport of ValHisAsn, Extracellular, encoded by SLC15A1 or SLC15A2.
- H+ [extracellular] + Valyl-Leucyl-Phenylalanine [extracellular] <=> H+ [cytoplasm] + Valyl-Leucyl-Phenylalanine [cytoplasm]. Transport of ValLeuPhe, Extracellular, encoded by SLC15A1 or SLC15A2.
- H+ [extracellular] + Valyl-Lysyl-Tyrosine [extracellular] <=> H+ [cytoplasm] + Valyl-Lysyl-Tyrosine [cytoplasm]. Transport of ValLystyr, Extracellular, encoded by SLC15A1 or SLC15A2.
- H+ [extracellular] + Valyl-Phenylalanyl-Arginine [extracellular] <=> H+ [cytoplasm] + Valyl-Phenylalanyl-Arginine [cytoplasm]. Transport of ValPheArg, Extracellular, encoded by SLC15A1 or SLC15A2.
- H+ [extracellular] + Valyl-Prolyl-Tryptophan [extracellular] <=> H+ [cytoplasm] + Valyl-Prolyl-Tryptophan [cytoplasm]. Transport of ValProTrp, Extracellular, encoded by SLC15A1 or SLC15A2.
- H+ [extracellular] + Valyl-Seryl-Arginine [extracellular] <=> H+ [cytoplasm] + Valyl-Seryl-Arginine [cytoplasm]. Transport of ValSerArg, Extracellular, encoded by SLC15A1 or SLC15A2.
- L-Valine [extracellular] <=> L-Valine [cytoplasm]. L-valine transport via diffusion (extracellular to cytosol), encoded by SLC43A1 or SLC43A2.
- H+ [extracellular] + Valyl-Tryptophanyl-Phenylalanine [extracellular] <=> H+ [cytoplasm] + Valyl-Tryptophanyl-Phenylalanine [cytoplasm]. Transport of ValTrpPhe, Extracellular, encoded by SLC15A1 or SLC15A2.
- H+ [extracellular] + Valyl-Tryptophanyl-Valine [extracellular] <=> H+ [cytoplasm] + Valyl-Tryptophanyl-Valine [cytoplasm]. Transport of ValTrpVal, Extracellular, encoded by SLC15A1 or SLC15A2.
- H+ [extracellular] + Valyl-Valine [extracellular] <=> H+ [cytoplasm] + Valyl-Valine [cytoplasm]. Transport of ValVal, Extracellular, encoded by SLC15A1 or SLC15A2.
- Vanil-Lactate [cytoplasm] => Vanil-Lactate [extracellular]. Secretion of Vanil-Lactate, no gene assigned. Aromatic l-aminoacid decarboxylase (AADC) deficiency is a neurotransmitter defect leading to a combined deficiency of catecholamines and serotonin. Patients are usually detected in infancy due to developmental delay, hypotonia, and extrapyramidal movements. Diagnosis is based on an abnormal neurotransmitter metabolite profile in CSF and reduced AADC activity in plasma. An elevation of vanillactic acid (VLA) has been described as the only abnormality detected in organic acid analysis (OA) of urine. We report a patient who presented in the neonatal period with lethargy, hypotonia, metabolic acid
- Calciol [cytoplasm] => Calciol [extracellular]. Vitamin D3 release, no gene assigned. I am not sure how vitamin D3 is released from Skin cells based on Vitamins, G.F.M. Ball,2004, Blackwell publishing, 1st ed (book) pg.193 IT
- ATP [cytoplasm] + H2O [cytoplasm] + W-Hydroxyl Arachidonic Acid [cytoplasm] => ADP [cytoplasm] + H+ [cytoplasm] + Orthophosphate [cytoplasm] + W-Hydroxyl Arachidonic Acid [extracellular]. Transport of W-Hydroxyl Arachidonic Acid, Active Transport, no gene assigned. energy required for efflux of long chain fatty acids. We surmised that E. coli already possesses the ability to secrete FFA via native drug efflux pumps or other transport machinery and sought to identify the genes responsible in this study such that they could be overexpressed to allow improved production of FFA.
- Omega Hydroxy Dodecanoate (N-C12:0) [extracellular] <=> Omega Hydroxy Dodecanoate (N-C12:0) [cytoplasm]. Xenobiotic transport, no gene assigned. unknown mechanism, related cyp P450 metabolism reactions NJ
- Omega Hydroxy Hexadecanoate (N-C16:0) [extracellular] <=> Omega Hydroxy Hexadecanoate (N-C16:0) [cytoplasm]. Xenobiotic transport, no gene assigned. unknown mechanism, related cyp P450 metabolism reactions NJ
- W Hydroxy Testosterone [cytoplasm] <=> W Hydroxy Testosterone [extracellular]. Omega hydroxy testosterone transport, no gene assigned. details of metabolism, etc are unknown - allwoed to be exported presently - unknown mechanism NJ
- Omega Hydroxy Tetradecanoate (N-C14:0) [extracellular] <=> Omega Hydroxy Tetradecanoate (N-C14:0) [cytoplasm]. Xenobiotic transport, no gene assigned. unknown mechanism, related cyp P450 metabolism reactions NJ
- Xanthine [extracellular] <=> Xanthine [cytoplasm]. XANtr, no gene assigned.
- Xanthylic Acid [extracellular] <=> Xanthylic Acid [cytoplasm]. Transport of XMP, no gene assigned.
- (24S)-24-Hydroxycholesterol [cytoplasm] => (24S)-24-Hydroxycholesterol [extracellular]. Transport of (24S)-24-Hydroxycholesterol, Extracellular Space, within Lipoproteins, no gene assigned. Lipids, retinyl palmitate, squalene and non-cholesterol sterols were measured at baseline and after 3, 4, 6, 9, 12 and 24 h postprandially in plasma, chylomicron, VLDL and VLDL bottom and, in six randomly chosen subjects, also in IDL, LDL and HDL. In the fasting samples, squalene was mainly transported in LDL and HDL, whereas in squalene-supplemented postprandium most of squalene was carried in the triglyceride-rich lipoproteins. Postprandial squalene and retinyl palmitate curves closely resembled each other. After the squalene-enriched dietary fat load, squalene was significantly increased co
- 25-Hydroxycholesterol [cytoplasm] => 25-Hydroxycholesterol [extracellular]. Transport of 25-Hydroxycholesterol, Extracellular Space, within Lipoproteins, no gene assigned. Lipids, retinyl palmitate, squalene and non-cholesterol sterols were measured at baseline and after 3, 4, 6, 9, 12 and 24 h postprandially in plasma, chylomicron, VLDL and VLDL bottom and, in six randomly chosen subjects, also in IDL, LDL and HDL. In the fasting samples, squalene was mainly transported in LDL and HDL, whereas in squalene-supplemented postprandium most of squalene was carried in the triglyceride-rich lipoproteins. Postprandial squalene and retinyl palmitate curves closely resembled each other. After the squalene-enriched dietary fat load, squalene was significantly increased co
- 27-Hydroxycholesterol [cytoplasm] => 27-Hydroxycholesterol [extracellular]. Transport of 26-Hydroxycholesterol, Extracellular Space, within Lipoproteins, no gene assigned. Lipids, retinyl palmitate, squalene and non-cholesterol sterols were measured at baseline and after 3, 4, 6, 9, 12 and 24 h postprandially in plasma, chylomicron, VLDL and VLDL bottom and, in six randomly chosen subjects, also in IDL, LDL and HDL. In the fasting samples, squalene was mainly transported in LDL and HDL, whereas in squalene-supplemented postprandium most of squalene was carried in the triglyceride-rich lipoproteins. Postprandial squalene and retinyl palmitate curves closely resembled each other. After the squalene-enriched dietary fat load, squalene was significantly increased co
- Sodium [cytoplasm] + 5Beta-Cholestane-3Alpha,7Alpha,26-Triol [cytoplasm] <=> Sodium [extracellular] + 5Beta-Cholestane-3Alpha,7Alpha,26-Triol [extracellular]. Transport of 5Beta-Cholestane-3Alpha, 7Alpha, 26-Triol, Sodium Symport, encoded by SLC10A1.
- Sodium [cytoplasm] + 7Alpha-Hydroxycholest-4-En-3-One [cytoplasm] <=> Sodium [extracellular] + 7Alpha-Hydroxycholest-4-En-3-One [extracellular]. Transport of 7Alpha-Hydroxycholest-4-En-3-One, Sodium Symport, encoded by SLC10A1.
- 1-Linoleoyl-Cholesterol, Cholesterol-Ester (18:2, Delta 9, 12) [extracellular] <=> 1-Linoleoyl-Cholesterol, Cholesterol-Ester (18:2, Delta 9, 12) [cytoplasm]. Transport of 1-Gamma-Linolenoyl-Cholesterol, Cholesterol-Ester (18:2, Delta 9, 12), no gene assigned. Added during debugging the metabolomic data sets, to enable their uptake by kidney and flux consistency in blood circulation.
- 1-Gamma-Linolenoyl-Cholesterol, Cholesterol-Ester (18:3, Delta 6, 9, 12) [extracellular] <=> 1-Gamma-Linolenoyl-Cholesterol, Cholesterol-Ester (18:3, Delta 6, 9, 12) [cytoplasm]. Transport of 1-Gamma-Linolenoyl-Cholesterol, Cholesterol-Ester (18:3, Delta 6, 9, 12), no gene assigned. Added during debugging the metabolomic data sets, to enable their uptake by kidney and flux consistency in blood circulation.
- 1-Timnodnoyl-Cholesterol, Cholesterol-Ester (20:5, Delta 5,8,11,14,17) [extracellular] <=> 1-Timnodnoyl-Cholesterol, Cholesterol-Ester (20:5, Delta 5,8,11,14,17) [cytoplasm]. Transport of 1-Timnodnoyl-Cholesterol, Cholesterol-Ester (20:5, Delta 5, 8, 11, 14, 17), no gene assigned. Added during debugging the metabolomic data sets, to enable their uptake by kidney and flux consistency in blood circulation.
- Cholesteryl Docosahexanoate, Cholesterol-Ester (22:6, Delta 4,7,10,13,16,19) [extracellular] <=> Cholesteryl Docosahexanoate, Cholesterol-Ester (22:6, Delta 4,7,10,13,16,19) [cytoplasm]. Transport of Cholesteryl Docosahexanoate, Cholesterol-Ester (22:6, Delta 4, 7, 10, 13, 16, 19), no gene assigned. Added during debugging the metabolomic data sets, to enable their uptake by kidney and flux consistency in blood circulation.
- Cholesterol Ester [extracellular] <=> Cholesterol Ester [cytoplasm]. Cholesterol ester transporter, no gene assigned.
- Cholesterol Ester [extracellular] <=> Cholesterol Ester [cytoplasm]. Cholesterol ester transporter, no gene assigned.
- (24S)-7Alpha,24-Dihydroxycholesterol [cytoplasm] <=> (24S)-7Alpha,24-Dihydroxycholesterol [extracellular]. 24 trihydroxy cholesterol transport, no gene assigned. unknown mechanism NJ
- 7Alpha,25-Dihydroxycholesterol [cytoplasm] <=> 7Alpha,25-Dihydroxycholesterol [extracellular]. 25 trihydroxy cholesterol transport, no gene assigned. unknown mechanism NJ
- 7Alpha,27-Dihydroxycholesterol [cytoplasm] <=> 7Alpha,27-Dihydroxycholesterol [extracellular]. 27 trihydroxy cholesterol transport, no gene assigned. unknown mechanism NJ
- Xanthosine [extracellular] <=> Xanthosine [cytoplasm]. Transport of Xanthosine, no gene assigned.
- Xylitol [extracellular] <=> Xylitol [cytoplasm]. Xylitol transport via passive diffusion, no gene assigned.
- D-Xylulose [cytoplasm] <=> D-Xylulose [extracellular]. Assumed Passive Diffusion into Extracellular Space, no gene assigned. no evidence found for specific transporter
- L-Xylulose [cytoplasm] <=> L-Xylulose [extracellular]. Assumed Passive Diffusion into Extracellular Space, no gene assigned. no evidence found for specific transporter
- (+)-Gama-Tocopherol [extracellular] => (+)-Gama-Tocopherol [cytoplasm]. Gamma-Tocopherol (Vit. E) transport, no gene assigned.
- 12-Hydroperoxyeicosa-5,8,10,14-tetraenoate [cytoplasm] + ATP [cytoplasm] + H2O [cytoplasm] => 12-Hydroperoxyeicosa-5,8,10,14-tetraenoate [extracellular] + ADP [cytoplasm] + H+ [cytoplasm] + Orthophosphate [cytoplasm]. Transport of 12-Hydroperoxyeicosa-5, 8, 10, 14-Tetraenoate, by FATP (EC 3.1.1.4), no gene assigned. long chain transport requires ATP. We surmised that E. coli already possesses the ability to secrete FFA via native drug efflux pumps or other transport machinery and sought to identify the genes responsible in this study such that they could be overexpressed to allow improved production of FFA.
- 12-Hydroperoxyeicosa-5,8,10,14-tetraenoate [extracellular] => 12-Hydroperoxyeicosa-5,8,10,14-tetraenoate [cytoplasm]. Transport of 12-Hydroperoxyeicosa-5, 8, 10, 14-Tetraenoate, by Diffusion, no gene assigned.
- 15S-Hydroperoxyeicosatetraenoate [cytoplasm] + ATP [cytoplasm] + H2O [cytoplasm] => 15S-Hydroperoxyeicosatetraenoate [extracellular] + ADP [cytoplasm] + H+ [cytoplasm] + Orthophosphate [cytoplasm]. Transport of 15(S)-HPETE, Active Transport (EC 3.1.1.4), no gene assigned. Energy required for efflux of long chain fatty acids. We surmised that E. coli already possesses the ability to secrete FFA via native drug efflux pumps or other transport machinery and sought to identify the genes responsible in this study such that they could be overexpressed to allow improved production of FFA.
- 15S-Hydroperoxyeicosatetraenoate [extracellular] => 15S-Hydroperoxyeicosatetraenoate [cytoplasm]. Transport of 15(S)-HPETE, Diffusion, no gene assigned.
- 1-Methylnicotinamide [extracellular] <=> 1-Methylnicotinamide [cytoplasm]. Transport of 1-Methylnicotinamide, no gene assigned. curation of Harvey. Addition of new rxns to Recon for enabling accurate whole-body physiology. Genes/proteins for the metabolic reactions occurance in the respective organ come from Human proteome data by Kim et al. Corresponding metabolites needed to be mentioned with transport reactions.
- 1-Methylnicotinamide [cytoplasm] + ATP [cytoplasm] + H2O [cytoplasm] => 1-Methylnicotinamide [extracellular] + ADP [cytoplasm] + H+ [cytoplasm] + Orthophosphate [cytoplasm]. N1-Methylnicotinamide transport, no gene assigned. IT based on information in Bender, 2003, 2nd Ed., Nutritional Biochemistry of the Vitamins, p. 206
- (S)-3-Aminoisobutyric Acid [extracellular] + 2 Sodium [extracellular] <=> (S)-3-Aminoisobutyric Acid [cytoplasm] + 2 Sodium [cytoplasm]. 3-Amino-Isobutyrate Transport, Sodium Symport, no gene assigned. transport mechanism similar to 4-Aminobutyrate (GABA) is assumed.
- (S)-3-Aminoisobutyric Acid [extracellular] + H+ [extracellular] <=> (S)-3-Aminoisobutyric Acid [cytoplasm] + H+ [cytoplasm]. 3-Amino-Isobutyrate Transport, Proton Symport, no gene assigned. transport mechanism similar to 4-Aminobutyrate (GABA) is assumed.
- (S)-3-Aminoisobutyric Acid [cytoplasm] => (S)-3-Aminoisobutyric Acid [extracellular]. HMR_8090, no gene assigned.
- 5-Amino-4-Oxopentanoate [cytoplasm] + 2 H+ [cytoplasm] <=> 5-Amino-4-Oxopentanoate [extracellular] + 2 H+ [extracellular]. Transport of 5-Amino-4-Oxopentanoate, Proton Symport, no gene assigned.
- 5-Amino-4-Oxopentanoate [extracellular] + H+ [extracellular] => 5-Amino-4-Oxopentanoate [cytoplasm] + H+ [cytoplasm]. 5 Aminolevulinate transport in via proton symport, no gene assigned. taken from RBC model
- N-Acetylneuraminate [extracellular] + H+ [extracellular] => N-Acetylneuraminate [cytoplasm] + H+ [cytoplasm]. N-acetylneuraminate proton symport, no gene assigned. taken from RBC model
- N-Acetylneuraminate [cytoplasm] => N-Acetylneuraminate [extracellular]. N-Acetylneuraminate Export, no gene assigned. Systematic prediction of health-relevant human-microbial co-metabolism through a computational framework
- 1-Alkyl 2-Lysoglycerol 3-Phosphocholine [cytoplasm] + ATP [cytoplasm] + H2O [cytoplasm] => ADP [cytoplasm] + 1-Alkyl 2-Lysoglycerol 3-Phosphocholine [extracellular] + H+ [cytoplasm] + Orthophosphate [cytoplasm]. 1-Alkyl 2-Acylglycerol 3-Phosphocholine Transport (EC 3.6.3.44, 3.6.3.1), encoded by ABCB4 or ABCA1 or ATP8B1 or ATP8B2 or ATP10A.
- 1-Alkyl 2-Lysoglycerol 3-Phosphocholine [extracellular] => 1-Alkyl 2-Lysoglycerol 3-Phosphocholine [cytoplasm]. AK2LGCHOLt1, no gene assigned. vescicular transport of phospholipids into the cell
- (20S)-20-Hydroxypregn-4-En-3-One [extracellular] + ATP [cytoplasm] + H2O [cytoplasm] + Sodium [extracellular] => ADP [cytoplasm] + (20S)-20-Hydroxypregn-4-En-3-One [cytoplasm] + H+ [cytoplasm] + Sodium [cytoplasm] + Orthophosphate [cytoplasm]. Hydroxyprogesterone Transport, Active, no gene assigned.
- (20S)-20-Hydroxypregn-4-En-3-One [cytoplasm] <=> (20S)-20-Hydroxypregn-4-En-3-One [extracellular]. HMR_7977, no gene assigned.
- Biotin [extracellular] + H+ [extracellular] <=> Biotin [cytoplasm] + H+ [cytoplasm]. BTNt2, encoded by SLC16A1.
- Biotin [cytoplasm] => Biotin [extracellular]. Release of biotin across the basolatral membrane, no gene assigned. PMID 10064315. biotin release from the enterocytes along the baso-lateral membrane is carrier protein mediated, Na+ independant and eletroneutral (exact protein involved needs to be further investigated). However pantothenic acid seems to compete with biotin for uptake. also in the presence of pantothenate, more amount of biotin exits enterocytes (PMID: 10064315).
- 11,12-Epoxyeicosatrienoic Acid [cytoplasm] + ATP [cytoplasm] + H2O [cytoplasm] => 11,12-Epoxyeicosatrienoic Acid [extracellular] + ADP [cytoplasm] + H+ [cytoplasm] + Orthophosphate [cytoplasm]. Transport of 11, 12-EET, FATP, no gene assigned. Energy involved in long chain fatty acid efflux. We surmised that E. coli already possesses the ability to secrete FFA via native drug efflux pumps or other transport machinery and sought to identify the genes responsible in this study such that they could be overexpressed to allow improved production of FFA.
- 11,12-Epoxyeicosatrienoic Acid [extracellular] => 11,12-Epoxyeicosatrienoic Acid [cytoplasm]. Transport of 11, 12-EET, Diffusion, no gene assigned.
- 14,15-Epoxy-5,8,11-Eicosatrienoic Acid [cytoplasm] + ATP [cytoplasm] + H2O [cytoplasm] => 14,15-Epoxy-5,8,11-Eicosatrienoic Acid [extracellular] + ADP [cytoplasm] + H+ [cytoplasm] + Orthophosphate [cytoplasm]. Transport of 14, 15-EET, Active Transport, no gene assigned. Energy required for efflux of long chain fatty acids. We surmised that E. coli already possesses the ability to secrete FFA via native drug efflux pumps or other transport machinery and sought to identify the genes responsible in this study such that they could be overexpressed to allow improved production of FFA.
- 14,15-Epoxy-5,8,11-Eicosatrienoic Acid [extracellular] => 14,15-Epoxy-5,8,11-Eicosatrienoic Acid [cytoplasm]. Transport of 14, 15-EET, Diffusion, no gene assigned.
- Calcium [extracellular] <=> Calcium [cytoplasm]. Calcium (Ca+2) transport via diffusion (extracellular to periplasm) (EC 3.6.3.8), no gene assigned. taken from RBC model
- ATP [cytoplasm] + Calcium [cytoplasm] + H2O [cytoplasm] => ADP [cytoplasm] + Calcium [extracellular] + H+ [extracellular] + Orthophosphate [cytoplasm]. CAATPS (EC 3.6.3.6), encoded by ATP2B3 or ATP2B2 or ATP2B1 or ATP2B4. PMID 7876199. plasma membrane version (SR and ER versions also exist) stoichiometry actually varies (number of Ca/ATP transported). See PMID: 7876199 NJ
- Calcium [cytoplasm] + 3 Sodium [extracellular] <=> Calcium [extracellular] + 3 Sodium [cytoplasm]. Calcium / sodium antiporter (1:3), reversible (EC 3.6.3.6), encoded by SLC8A3 or SLC8A1 or SLC8A2.
- Calcium [cytoplasm] + H+ [extracellular] + Homocarnosine [cytoplasm] <=> Calcium [extracellular] + H+ [cytoplasm] + Homocarnosine [extracellular]. Transport of Homocarnosine, no gene assigned. Here, we compare and contrast canonical membrane transport with a novel type of Ca(2+)-H+ coupling within cytoplasm, which produces uphill Ca2+ transport energized by spatial H+ ion gradients, and can result in the cytoplasmic compartmentalization of Ca2+ without requiring a partitioning membrane. The mechanism, demonstrated in mammalian myocytes, relies on diffusible cytoplasmic buffers, such as carnosine, homocarnosine and ATP, to which Ca2+ and H+ ions bind in an apparently competitive manner. These buffer molecules can actively recruit Ca2+ to acidic microdomains, in exchange for the movem
- (12S)-12-hydroxyheptadeca-5,8,10-trienoic acid (12S-HHT) [cytoplasm] + ATP [cytoplasm] + H2O [cytoplasm] => (12S)-12-hydroxyheptadeca-5,8,10-trienoic acid (12S-HHT) [extracellular] + ADP [cytoplasm] + H+ [cytoplasm] + Orthophosphate [cytoplasm]. Transport of 12S-HHT, FATP, no gene assigned. Energy required for efflux of long chain fatty acids. We surmised that E. coli already possesses the ability to secrete FFA via native drug efflux pumps or other transport machinery and sought to identify the genes responsible in this study such that they could be overexpressed to allow improved production of FFA.
- (12S)-12-hydroxyheptadeca-5,8,10-trienoic acid (12S-HHT) [extracellular] => (12S)-12-hydroxyheptadeca-5,8,10-trienoic acid (12S-HHT) [cytoplasm]. Transport of 12S-HHT by Diffusion, no gene assigned.
- 15(S)-(15R)-15-Hydroxyeicosa-5Z,8Z,11Z,13E,17Z-Pentaenoate [cytoplasm] + ATP [cytoplasm] + H2O [cytoplasm] => 15(S)-(15R)-15-Hydroxyeicosa-5Z,8Z,11Z,13E,17Z-Pentaenoate [extracellular] + ADP [cytoplasm] + H+ [cytoplasm] + Orthophosphate [cytoplasm]. Transport of 15(S)-HEPE, Active Transport, no gene assigned. Energy required for efflux of long chain fatty acids. We surmised that E. coli already possesses the ability to secrete FFA via native drug efflux pumps or other transport machinery and sought to identify the genes responsible in this study such that they could be overexpressed to allow improved production of FFA.
- 15(S)-(15R)-15-Hydroxyeicosa-5Z,8Z,11Z,13E,17Z-Pentaenoate [extracellular] => 15(S)-(15R)-15-Hydroxyeicosa-5Z,8Z,11Z,13E,17Z-Pentaenoate [cytoplasm]. Transport of 15(S)-HEPE, Diffusion, no gene assigned.
- 14,15-Dihete [cytoplasm] + ATP [cytoplasm] + H2O [cytoplasm] => 14,15-Dihete [extracellular] + ADP [cytoplasm] + H+ [cytoplasm] + Orthophosphate [cytoplasm]. Transport of 14, 15-DIHETE, Active Transport, no gene assigned. Energy required for efflux of long chain fatty acids. We surmised that E. coli already possesses the ability to secrete FFA via native drug efflux pumps or other transport machinery and sought to identify the genes responsible in this study such that they could be overexpressed to allow improved production of FFA.
- 14,15-Dihete [extracellular] => 14,15-Dihete [cytoplasm]. Transport of 14, 15-DIHETE, Diffusion, no gene assigned.
- Creatine [extracellular] + 2 Sodium [extracellular] <=> Creatine [cytoplasm] + 2 Sodium [cytoplasm]. CREATt4 LPAREN 2 RPAREN r, encoded by SLC6A8 or SLC6A10P.
- Creatine [cytoplasm] <=> Creatine [extracellular]. Neurotransmitter:Sodium Symporter (NSS) TCDB:2.A.22.3.4, encoded by SLC6A8.
- D-Glucosyl-N-Acylsphingosine [Golgi] => D-Glucosyl-N-Acylsphingosine [extracellular]. Vesicle Transport of Glucosylceramide from Golgi to Extracellular, no gene assigned.
- ATP [Golgi] + D-Glucosyl-N-Acylsphingosine [extracellular] + H2O [Golgi] => ADP [Golgi] + D-Glucosyl-N-Acylsphingosine [Golgi] + H+ [Golgi] + Orthophosphate [Golgi]. Endocytosis of Glucosylceramide, no gene assigned.
- ATP [lysosome] + D-Glucosyl-N-Acylsphingosine [extracellular] + H2O [lysosome] => ADP [lysosome] + D-Glucosyl-N-Acylsphingosine [lysosome] + H+ [lysosome] + Orthophosphate [lysosome]. Endocytosis of Glucosylceramide, no gene assigned.
- Glycylproline [extracellular] + H+ [extracellular] => Glycylproline [cytoplasm] + H+ [cytoplasm]. Transport of Glycylproline by the apical PEPT1 amino acid transporters across the brush border cells of the enterocytes of the intestine and renal cells, encoded by SLC15A1. PMID 10330047. PEPT1 appears to transport all di- and tri- peptides across the brush border of the intestinal cells (Sareen S. Gropper, Jack L. Smith, James L. Groff (2009) Advanced nutrition and human metabolism, Wadsworth cengage learning, 5th edition, page 193). PEPT1 is expressed highly in intestinal cells where as PEPT2 is localized to renal cells (PMID: 10330047).
- Glycylproline [cytoplasm] <=> Glycylproline [extracellular]. Transport of Glycylproline, no gene assigned. curation of Harvey. Addition of new rxns to Recon for enabling accurate whole-body physiology. Genes/proteins for the metabolic reactions occurance in the respective organ come from Human proteome data by Kim et al. Corresponding metabolites needed to be mentioned with transport reactions.
- Sulfochenodeoxycholate [cytoplasm] + ATP [cytoplasm] + H2O [cytoplasm] => Sulfochenodeoxycholate [extracellular] + ADP [cytoplasm] + H+ [cytoplasm] + Orthophosphate [cytoplasm]. Transport of Bile Acid, Sulfochenodeoxycholate, Active Transport, encoded by ABCC3 or ABCC4 or ABCC2 or ABCG2.
- Sulfochenodeoxycholate [extracellular] + 2 Sodium [extracellular] => Sulfochenodeoxycholate [cytoplasm] + 2 Sodium [cytoplasm]. Glycoside-Pentoside-Hexuronide (GPH):Cation Symporter TCDB:2.A.28.1.1, encoded by SLC10A1.
- ATP [cytoplasm] + H2O [cytoplasm] + Phosphatidylethanolamine [cytoplasm] => ADP [cytoplasm] + H+ [cytoplasm] + Phosphatidylethanolamine [extracellular] + Orthophosphate [cytoplasm]. HMR 0469, no gene assigned.
- ATP [cytoplasm] + H2O [cytoplasm] + Phosphatidylethanolamine [extracellular] => ADP [cytoplasm] + H+ [cytoplasm] + Phosphatidylethanolamine [cytoplasm] + Orthophosphate [cytoplasm]. Phosphatidylethanolamine flippase (EC 3.6.3.1), encoded by ATP8A1 or ATP10A or ABCB4. PMID 10856717. See PMID: 10856717 - flippase activity NJ
- Phosphatidylethanolamine [extracellular] <=> Phosphatidylethanolamine [cytoplasm]. Phosphatidylethanolamine Transport, no gene assigned.
- H+ [extracellular] + Leucylleucine [extracellular] => H+ [cytoplasm] + Leucylleucine [cytoplasm]. Transport of Leucylleucine by the apical PEPT1 amino acid transporters across the brush border cells of the enterocytes of the intestine and renal cells, encoded by SLC15A1. PMID 10330047. PEPT1 appears to transport all di- and tri- peptides across the brush border of the intestinal cells (Sareen S. Gropper, Jack L. Smith, James L. Groff (2009) Advanced nutrition and human metabolism, Wadsworth cengage learning, 5th edition, page 193). PEPT1 is expressed highly in intestinal cells where as PEPT2 is localized to renal cells (PMID: 10330047).
- Leucylleucine [cytoplasm] <=> Leucylleucine [extracellular]. Transport of Leucylleucine, Reversible, no gene assigned. curation of Harvey. Addition of new rxns to Recon for enabling accurate whole-body physiology. Genes/proteins for the metabolic reactions occurance in the respective organ come from Human proteome data by Kim et al. Corresponding metabolites needed to be mentioned with transport reactions.
- Metanephrine [extracellular] <=> Metanephrine [cytoplasm]. Transport of Metanephrine, no gene assigned. curation of Harvey. Addition of new rxns to Recon for enabling accurate whole-body physiology. Genes/proteins for the metabolic reactions occurance in the respective organ come from Human proteome data by Kim et al. Corresponding metabolites needed to be mentioned with transport reactions.
- ATP [cytoplasm] + H2O [cytoplasm] + Metanephrine [cytoplasm] => ADP [cytoplasm] + H+ [cytoplasm] + Metanephrine [extracellular] + Orthophosphate [cytoplasm]. Metanephrine secretion via secretory vesicle (ATP driven) (EC 1.1.1.37), no gene assigned. metanephrine vesicular, ATP dependent transport - no strict evidence for this mode, added by analogy to adrnl vesicular transport reaction (both catechols that must be secreted out of the cell). NJ
- ATP [cytoplasm] + H2O [cytoplasm] + 5,10-Methylenetetrahydrofolate [cytoplasm] => ADP [cytoplasm] + H+ [cytoplasm] + 5,10-Methylenetetrahydrofolate [extracellular] + Orthophosphate [cytoplasm]. Transport by ABCa11 into Extracellular Space, encoded by ABCC11 or ABCC1 or ABCC2 or ABCB4 or ABCC4 or ABCC5 or ABCG2. added folate transporter